One subsystem of KBase model GCF_000007325.1, a genome-scale metabolic model of Fusobacterium nucleatum subsp. nucleatum ATCC 25586: 13 reactions and 7 genes.
The model file names no subsystems; reactions are grouped by the subsystem or pathway that their identifiers have in BiGG, VMH, KEGG or MetaCyc, so a group may be only a fragment of its pathway.

1. chorismate:L-glutamine aminotransferase, EC 2.6.1.85
   L-Glutamine + Chorismate <-> L-Glutamate + ADC  (cytosol)
   Genes: FN1731 or FN1730

2. 7,8-dihydropteroate:L-glutamate ligase (ADP-forming), EC 6.3.2.12, 6.3.2.17
   ATP + L-Glutamate + Dihydropteroate -> ADP + Phosphate + H+ + Dihydrofolate  (cytosol)
   Genes: FN1014

3. Tetrahydrofolate:L-glutamate gamma-ligase (ADP-forming), EC 6.3.2.17
   ATP + L-Glutamate + Tetrahydrofolate -> ADP + Phosphate + H+ + THF-L-glutamate  (cytosol)
   Genes: FN1014

4. 4-amino-4-deoxychorismate pyruvate-lyase, EC 4.1.3.38
   ADC -> Pyruvate + H+ + ABEE  (cytosol)
   Genes: FN1729

5. 2-amino-4-hydroxy-6-hydroxymethyl-7,8-dihydropteridine-diphosphate:4-aminobenzoate 2-amino-4-hydroxydihydropteridine-6-methenyltransferase, EC 2.5.1.15
   ABEE + 2-Amino-4-hydroxy-6-hydroxymethyl-7-8-dihydropteridinediphosphate -> PPi + H+ + Dihydropteroate  (cytosol)
   Genes: FN0073

6. 2-amino-4-hydroxy-6-hydroxymethyl-7,8-dihydropteridine:4-aminobenzoate 2-amino-4-hydroxydihydropteridine-6-methenyltransferase, EC 2.5.1.15
   ABEE + 6-hydroxymethyl dihydropterin <-> H2O + Dihydropteroate  (cytosol)
   Genes: FN0073

7. GTP 8,9-hydrolase, EC 3.5.4.16
   H2O + GTP -> Formamidopyrimidine nucleoside triphosphate  (cytosol)
   Genes: FN0071

8. formamidopyrimidine nucleoside triphosphate amidohydrolase, EC 3.5.4.16
   H2O + Formamidopyrimidine nucleoside triphosphate <-> Formate + H+ + 2,5-Diaminopyrimidine nucleoside triphosphate  (cytosol)
   Genes: FN0071

9. 2,5-Diaminopyrimidine nucleoside triphosphate mutase, EC 3.5.4.16
   2,5-Diaminopyrimidine nucleoside triphosphate <-> 2,5-Diamino-6-(5'-triphosphoryl-3',4'-trihydroxy-2'-oxopentyl)- amino-4-oxopyrimidine  (cytosol)
   Genes: FN0071

10. 2-Amino-4-hydroxy-6-(erythro-1,2,3-trihydroxypropyl) dihydropteridine triphosphate hydrolase, EC 3.5.4.16
   2,5-Diamino-6-(5'-triphosphoryl-3',4'-trihydroxy-2'-oxopentyl)- amino-4-oxopyrimidine -> H2O + 7,8-Dihydroneopterin 3'-triphosphate  (cytosol)
   Genes: FN0071

11. 2-Amino-4-hydroxy-6-(erythro-1,2,3-trihydroxypropyl) dihydropteridine triphosphate phosphohydrolase (alkaline optimum), EC 3.1.3.1
   3 H2O + 7,8-Dihydroneopterin 3'-triphosphate -> 3 Phosphate + 3 H+ + Dihydroneopterin  (cytosol)

12. 2-amino-4-hydroxy-6-(D-erythro-1,2,3-trihydroxypropyl)-7,8-dihydropteridine glycolaldehyde-lyase, EC 4.1.2.25
   Dihydroneopterin <-> Glycolaldehyde + 6-hydroxymethyl dihydropterin  (cytosol)
   Genes: FN0072

13. ATP:2-amino-4-hydroxy-6-hydroxymethyl-7,8-dihydropteridine 6'-pyrophosphotransferase, EC 2.7.6.3
   ATP + 6-hydroxymethyl dihydropterin <-> AMP + H+ + 2-Amino-4-hydroxy-6-hydroxymethyl-7-8-dihydropteridinediphosphate  (cytosol)
   Genes: FN0072

Subsystem: Folate biosynthesis